A KEGG organism pathway
Organism: Chlamydia psittaci 84/55 (Prokaryotes > Bacteria > Chlamydiota > Chlamydia)
Genes are placed on KEGG's reference pathway by orthology. The organism may not use every step.

Reactions:
  Phenol => 4-Hydroxybenzoate. 4-Hydroxybenzoate <=> Phenol + CO2 (R01238, EC 4.1.1.61). Catalysed by flavin prenyltransferase: B595_0600.

Name of this pathway: Degradation of aromatic compounds - Chlamydia psittaci 84/55
KEGG pathway cpsb01220
Class: Pathway map

Microorganisms are known to be capable of degrading diverse chemical substances including man-made chemicals in the environment that are mostly aromatic compounds. This diagram illustrates combination patterns of reaction modules for biodegradation of aromatic compounds, consisting of three main types of ring dihydroxylation modules, followed by meta- or ortho-cleavage modules, together with an optional preprocessing module for converting methyl group to carboxyl group on the aromatic ring.
